Pathway: Metabolic pathways - Osmerus eperlanus (European smelt) (part 7 of 12)
KEGG pathway oep01100
Organism: Osmerus eperlanus (European smelt) (Eukaryotes > Animals > Fishes > other Teleostei)
Genes are placed on KEGG's reference pathway by orthology. The organism may not use every step.

Further reactions:
* Cholesterol <=> 7-Dehydrocholesterol. Cholesterol + Oxygen + NADPH + H+ <=> 7-Dehydrocholesterol + NADP+ + 2 H2O (R11008, EC 1.14.19.21). Catalysed by cholesterol 7-desaturase: zgc:92275.
* 3alpha,7alpha-Dihydroxy-5beta-cholestane <=> 3alpha,7alpha,12alpha-Trihydroxy-5beta-cholestane. 3alpha,7alpha-Dihydroxy-5beta-cholestane + [Reduced NADPH---hemoprotein reductase] + Oxygen <=> 3alpha,7alpha,12alpha-Trihydroxy-5beta-cholestane + [Oxidized NADPH---hemoprotein reductase] + H2O (R07204, EC 1.14.14.139). Catalysed by sterol 12-alpha-hydroxylase: 134036827.
* Episterol <=> 5,7,24(28)-Ergostatrienol. Episterol + 2 Ferrocytochrome b5 + Oxygen + 2 H+ <=> 5,7,24(28)-Ergostatrienol + 2 Ferricytochrome b5 + 2 H2O (R07505). Catalysed by Delta7-sterol 5-desaturase: sc5d.
* 24-Methylenecholesterol <=> 24-epi-Campesterol. 24-Methylenecholesterol + NADPH + H+ <=> 24-epi-Campesterol + NADP+ (R11096, EC 1.3.1.-). Catalysed by Delta24-sterol reductase: dhcr24.
* Carnosine <=> beta-Alanyl-N(pi)-methyl-L-histidine. S-Adenosyl-L-methionine + Carnosine <=> S-Adenosyl-L-homocysteine + beta-Alanyl-N(pi)-methyl-L-histidine (R02144, EC 2.1.1.22). Catalysed by carnosine N-methyltransferase: carnmt1 (134011773).
* beta-Alanine <=> Carnosine. Carnosine + H2O <=> beta-Alanine + L-Histidine (R01166, EC 3.4.13.18, 3.4.13.20). Catalysed by beta-Ala-His dipeptidase: 134023196; cytosolic nonspecific dipeptidase: cndp2 (134040758).
* beta-Alanine + N(pi)-Methyl-L-histidine <=> beta-Alanyl-N(pi)-methyl-L-histidine. beta-Alanyl-N(pi)-methyl-L-histidine + H2O <=> beta-Alanine + N(pi)-Methyl-L-histidine (R03288, EC 3.4.13.20). Catalysed by beta-Ala-His dipeptidase: 134023196.
* Methylmalonate <=> (R)-Methylmalonyl-CoA. Methylmalonate + CoA + ATP <=> (R)-Methylmalonyl-CoA + AMP + Diphosphate (R03383, EC 6.2.1.-). Catalysed by malonyl-CoA/methylmalonyl-CoA synthetase: acsf3 (134027980).
* Propanoyl-CoA <=> 2-Methylacetoacetyl-CoA. Propanoyl-CoA + Acetyl-CoA <=> CoA + 2-Methylacetoacetyl-CoA (R00927, EC 2.3.1.16). Catalysed by acetyl-CoA acyltransferase 2: acaa2; acetyl-CoA acyltransferase: hadhb.
* Propanoyl-CoA <=> Enzyme N6-(S-propyldihydrolipoyl)lysine. Propanoyl-CoA + Enzyme N6-(dihydrolipoyl)lysine <=> CoA + Enzyme N6-(S-propyldihydrolipoyl)lysine (R10998, EC 2.3.1.168). Catalysed by 2-oxoisovalerate dehydrogenase E2 component (dihydrolipoyl transacylase): dbt.
* 2,5-Dichloro-4-oxohex-2-enedioate <=> 2,5-Dichloro-carboxymethylenebut-2-en-4-olide. 2,5-Dichloro-carboxymethylenebut-2-en-4-olide + H2O <=> 2,5-Dichloro-4-oxohex-2-enedioate (R06835, EC 3.1.1.45). Catalysed by carboxymethylenebutenolidase: cmbl (134034833).
* L-Glutamate <=> L-Glutamine. L-Glutamine + H2O <=> L-Glutamate + Ammonia (R00256, EC 3.5.1.2, 6.3.5.5). Catalysed by glutaminase: glsa (134007549), 134018926, gls2b (134027504); carbamoyl-phosphate synthase / aspartate carbamoyltransferase / dihydroorotase: cad.
* 2-Oxoglutaramate <=> 2-Oxoglutarate. 2-Oxoglutaramate + H2O <=> 2-Oxoglutarate + Ammonia (R00269, EC 3.5.1.3). Catalysed by omega-amidase: nit2 (134011154).
* L-Glutamate <=> (S)-1-Pyrroline-5-carboxylate. (S)-1-Pyrroline-5-carboxylate + NAD+ + 2 H2O <=> L-Glutamate + NADH + H+ (R00707, EC 1.2.1.88). Catalysed by 1-pyrroline-5-carboxylate dehydrogenase: aldh4a1.
* 2-Oxoglutarate <=> L-Glutamate. L-Glutamate + NAD+ + H2O <=> 2-Oxoglutarate + Ammonia + NADH + H+ (R00243, EC 1.4.1.3). Catalysed by glutamate dehydrogenase (NAD(P)+): glud1a, glud1b.
* Glycine + 2-Oxoglutarate <=> Glyoxylate + L-Glutamate. Glycine + H2O + Oxygen <=> Glyoxylate + Ammonia + Hydrogen peroxide (R00366, EC 1.4.3.3). Catalysed by D-amino-acid oxidase: 134012175.
* Glyoxylate <=> Glycolate. Glycolate + NADP+ <=> Glyoxylate + NADPH + H+ (R00465, EC 1.1.1.79). Catalysed by glyoxylate/hydroxypyruvate reductase: grhpra, grhprb.
* (4R)-4-Hydroxy-2-oxoglutarate <=> L-erythro-4-Hydroxyglutamate. L-erythro-4-Hydroxyglutamate + 2-Oxoglutarate <=> (4R)-4-Hydroxy-2-oxoglutarate + L-Glutamate (R05052, EC 2.6.1.1). Catalysed by aspartate aminotransferase, cytoplasmic: got1l1, 134016342, got1; aspartate aminotransferase, mitochondrial: 134027867.
* L-erythro-4-Hydroxyglutamate <=> L-1-Pyrroline-3-hydroxy-5-carboxylate. L-1-Pyrroline-3-hydroxy-5-carboxylate + NAD+ + 2 H2O <=> L-erythro-4-Hydroxyglutamate + NADH + H+ (R04444, EC 1.2.1.88). Catalysed by 1-pyrroline-5-carboxylate dehydrogenase: aldh4a1.
* L-erythro-4-Hydroxyglutamate <=> L-1-Pyrroline-3-hydroxy-5-carboxylate. L-1-Pyrroline-3-hydroxy-5-carboxylate + NADP+ + 2 H2O <=> L-erythro-4-Hydroxyglutamate + NADPH + H+ (R04445, EC 1.2.1.88). Catalysed by 1-pyrroline-5-carboxylate dehydrogenase: aldh4a1.
* L-erythro-4-Hydroxyglutamate <=> L-4-Hydroxyglutamate semialdehyde. L-erythro-4-Hydroxyglutamate + NADH + H+ <=> L-4-Hydroxyglutamate semialdehyde + NAD+ + H2O (R05051, EC 1.2.1.88). Catalysed by 1-pyrroline-5-carboxylate dehydrogenase: aldh4a1.
* L-Serine + Glyoxylate <=> Glycine + Hydroxypyruvate. L-Serine + Pyruvate <=> Hydroxypyruvate + L-Alanine (R00585, EC 2.6.1.51). Catalysed by alanine-glyoxylate transaminase / serine-glyoxylate transaminase / serine-pyruvate transaminase: agxta, agxtb.
* Pyridoxine <=> Pyridoxine phosphate. ATP + Pyridoxine <=> ADP + Pyridoxine phosphate (R01909, EC 2.7.1.35). Catalysed by pyridoxine kinase: pdxkb (134007379), 134017547.
* Pyridoxine <=> Pyridoxine phosphate. Pyridoxine + Orthophosphate <=> Pyridoxine phosphate + H2O (R01911, EC 3.1.3.74). Catalysed by pyridoxal phosphatase: 134014931, pdxp (134033758); pyridoxal phosphate phosphatase PHOSPHO2: phospho2 (134007363).
* Hydroxypyruvate <=> 2-Hydroxy-3-oxopropanoate (R01394, EC 5.3.1.22). Catalysed by hydroxypyruvate isomerase: hyi (134013039).
* Glycine <=> L-2-Amino-3-oxobutanoic acid. Acetyl-CoA + Glycine <=> CoA + L-2-Amino-3-oxobutanoic acid (R00371, EC 2.3.1.29). Catalysed by glycine C-acetyltransferase: gcat (134015682).
* Glycine <=> L-Threonine. L-Threonine <=> Glycine + Acetaldehyde (R00751, EC 4.1.2.48). Catalysed by threonine aldolase: tha1 (134030856).
* L-Threonine <=> L-2-Amino-3-oxobutanoic acid. L-Threonine + NAD+ <=> L-2-Amino-3-oxobutanoic acid + NADH + H+ (R01465, EC 1.1.1.103). Catalysed by threonine 3-dehydrogenase: 134007574, tdh (134024703), tdh2 (134026282).
* L-Aspartate <=> N-Acetyl-L-aspartate. Acetyl-CoA + L-Aspartate <=> CoA + N-Acetyl-L-aspartate (R00487, EC 2.3.1.17). Catalysed by aspartate N-acetyltransferase: aspnat (134010014).
* L-Aspartate <=> N-Acetyl-L-aspartate. N-Acetyl-L-aspartate + H2O <=> Acetate + L-Aspartate (R00488, EC 3.5.1.15). Catalysed by aspartoacylase: aspa (134039271).
* D-Aspartate <=> Oxaloacetate. D-Aspartate + H2O + Oxygen <=> Oxaloacetate + Ammonia + Hydrogen peroxide (R00359, EC 1.4.3.1). Catalysed by D-aspartate oxidase: ddo (134027116).
* Acetate <=> Acetyl-CoA. Acetyl-CoA + H2O <=> CoA + Acetate (R00227, EC 3.1.2.1). Catalysed by acetyl-CoA hydrolase: 134038640.
* Acetate <=> Acetyl adenylate. ATP + Acetate <=> Diphosphate + Acetyl adenylate (R00316, EC 6.2.1.1). Catalysed by acetyl-CoA synthetase: acss2, acss1, 134025430, acss2l.
* Acetyl adenylate <=> Acetyl-CoA. Acetyl adenylate + CoA <=> AMP + Acetyl-CoA (R00236, EC 6.2.1.1). Catalysed by acetyl-CoA synthetase: acss2, acss1, 134025430, acss2l.
* Acetaldehyde <=> Acetate. Acetaldehyde + NAD+ + H2O <=> Acetate + NADH + H+ (R00710, EC 1.2.1.3). Catalysed by aldehyde dehydrogenase (NAD+): aldh16a1, 134023437, 134029259, 134029494, aldh3a2b; aldehyde dehydrogenase family 9 member A1: 134012841, aldh9a1b; aldehyde dehydrogenase family 7 member A1: aldh7a1.
* Acetaldehyde <=> Acetate. Acetaldehyde + NADP+ + H2O <=> Acetate + NADPH + H+ (R00711, EC 1.2.1.5). Catalysed by aldehyde dehydrogenase (NAD(P)+): aldh3b1, aldh3b4.
* Pyruvate <=> (R)-Lactate. (R)-Lactate + 2 Ferricytochrome c <=> Pyruvate + 2 Ferrocytochrome c + 2 H+ (R00197, EC 1.1.2.4). Catalysed by D-lactate dehydrogenase (cytochrome): ldhd (134020691).
* Pyruvate <=> Acetyl-CoA. Pyruvate + CoA + NAD+ <=> Acetyl-CoA + CO2 + NADH + H+ (R00209, EC 1.2.1.104). Catalysed by pyruvate dehydrogenase E1 component subunit alpha: 134035111; pyruvate dehydrogenase E1 component subunit beta: pdhb (134020150); dihydrolipoyl dehydrogenase: dldh; pyruvate dehydrogenase E2 component (dihydrolipoyllysine-residue acetyltransferase): dlat (134039961).
* Pyruvate <=> (S)-Lactate. (S)-Lactate + NAD+ <=> Pyruvate + NADH + H+ (R00703, EC 1.1.1.27). Catalysed by L-lactate dehydrogenase: ldha (134021304), 134021393, ldhba (134037497).
* Pyruvate <=> L-Cysteine. L-Cysteine + H2O <=> Hydrogen sulfide + Pyruvate + Ammonia (R00782, EC 4.4.1.1, 4.4.1.13). Catalysed by kynurenine---oxoglutarate transaminase / cysteine-S-conjugate beta-lyase / glutamine---phenylpyruvate transaminase: 134012648, kyat1; cystathionine gamma-lyase: 134012855.
* L-Cystine <=> Thiocysteine. L-Cystine + H2O <=> Pyruvate + Ammonia + Thiocysteine (R02408, EC 4.4.1.1, 4.4.1.13). Catalysed by kynurenine---oxoglutarate transaminase / cysteine-S-conjugate beta-lyase / glutamine---phenylpyruvate transaminase: 134012648, kyat1; cystathionine gamma-lyase: 134012855.
* L-Cysteate <=> 3-Sulfopyruvate. L-Cysteate + 2-Oxoglutarate <=> 3-Sulfopyruvate + L-Glutamate (R02433, EC 2.6.1.1). Catalysed by aspartate aminotransferase, cytoplasmic: got1l1, 134016342, got1; aspartate aminotransferase, mitochondrial: 134027867.
* Pyruvate <=> Mercaptopyruvate. Mercaptopyruvate + Thioredoxin <=> Hydrogen sulfide + Pyruvate + Thioredoxin disulfide (R03105, EC 2.8.1.2). Catalysed by thiosulfate/3-mercaptopyruvate sulfurtransferase: 134024097, mpst (134039234).
* Mercaptopyruvate <=> L-Cysteine. L-Cysteine + 2-Oxoglutarate <=> Mercaptopyruvate + L-Glutamate (R00895, EC 2.6.1.3). Catalysed by cysteine transaminase: cisd1 (134022175), zgc:110843 (134032415).
* 3-Sulfinylpyruvate <=> 3-Sulfino-L-alanine. 3-Sulfino-L-alanine + 2-Oxoglutarate <=> 3-Sulfinylpyruvate + L-Glutamate (R02619, EC 2.6.1.1). Catalysed by aspartate aminotransferase, cytoplasmic: got1l1, 134016342, got1; aspartate aminotransferase, mitochondrial: 134027867.
* 3-Sulfino-L-alanine <=> L-Cysteine. L-Cysteine + Oxygen <=> 3-Sulfino-L-alanine (R00893, EC 1.13.11.20). Catalysed by cysteine dioxygenase: cdo1 (134015050).
* L-Cysteine + [Enzyme]-cysteine <=> [Enzyme]-S-sulfanylcysteine. [Enzyme]-cysteine + L-Cysteine <=> [Enzyme]-S-sulfanylcysteine + L-Alanine (R07460, EC 2.8.1.7). Catalysed by cysteine desulfurase: nfs1 (134027750).
* 3-Sulfino-L-alanine <=> Hypotaurine. 3-Sulfino-L-alanine <=> Hypotaurine + CO2 (R02466, EC 4.1.1.15). Catalysed by glutamate decarboxylase: gad1a, gad2, gad1b, gad3.
* Taurine <=> L-Cysteate. L-Cysteate <=> Taurine + CO2 (R01682, EC 4.1.1.15). Catalysed by glutamate decarboxylase: gad1a, gad2, gad1b, gad3.
* Hypotaurine <=> Taurine. Hypotaurine + NADPH + H+ + Oxygen <=> Taurine + NADP+ + H2O (R12959, EC 1.8.1.-). Catalysed by dimethylaniline monooxygenase (N-oxide forming) / hypotaurine monooxygenase: 134011250.
* Mercaptopyruvate <=> L-Cysteine. L-Cysteine + 2-Oxoglutarate <=> Mercaptopyruvate + Glutamate (R00896, EC 2.6.1.1). Catalysed by aspartate aminotransferase, cytoplasmic: got1l1, 134016342, got1; aspartate aminotransferase, mitochondrial: 134027867.
* Phosphoenolpyruvate <=> Pyruvate. Nucleoside triphosphate + Pyruvate <=> NDP + Phosphoenolpyruvate (R02320, EC 2.7.1.40). Catalysed by pyruvate kinase: 134021537, pklr, pkma.
* Oxaloacetate <=> L-Aspartate. L-Aspartate + H2O + Oxygen <=> Oxaloacetate + Ammonia + Hydrogen peroxide (R00357, EC 1.4.3.2). Catalysed by L-amino-acid oxidase: il4i1.
* 2-Oxoglutarate <=> Succinyl-CoA. 2-Oxoglutarate + CoA + NAD+ <=> Succinyl-CoA + CO2 + NADH + H+ (R08549, EC 1.2.1.105). Catalysed by 2-oxoglutarate dehydrogenase E1 component: ogdha, ogdhl, ogdhb; dihydrolipoyl dehydrogenase: dldh; 2-oxoglutarate dehydrogenase E2 component (dihydrolipoamide succinyltransferase): 134024889, dlst.
* D-Glutamate <=> D-Glutamine. D-Glutamine + H2O <=> D-Glutamate + Ammonia (R01579, EC 3.5.1.2). Catalysed by glutaminase: glsa, 134018926, gls2b.
* D-Glutamate <=> 5-Oxo-D-proline. D-Glutamate <=> 5-Oxo-D-proline + H2O (R01583, EC 4.2.1.48). Catalysed by D-glutamate cyclase: dglucy (134026721).
* trans,trans-Farnesyl diphosphate <=> Squalene. 2 trans,trans-Farnesyl diphosphate + NADPH + H+ <=> Squalene + 2 Diphosphate + NADP+ (R06223, EC 2.5.1.21). Catalysed by farnesyl-diphosphate farnesyltransferase: fdft1.
* Lanosterol <=> 4,4-Dimethyl-5alpha-cholesta-8,14,24-trien-3beta-ol. Lanosterol + 6 Reduced ferredoxin + 6 H+ + 3 Oxygen <=> 4,4-Dimethyl-5alpha-cholesta-8,14,24-trien-3beta-ol + Formate + 6 Oxidized ferredoxin + 4 H2O (R12323, EC 1.14.15.36). Catalysed by sterol 14alpha-demethylase: cyp51a1.
* Zymosterol <=> 5alpha-Cholesta-7,24-dien-3beta-ol (R04804, EC 5.3.3.5). Catalysed by cholestenol Delta-isomerase: ebp.
* Desmosterol <=> Cholesterol. Cholesterol + NADP+ <=> Desmosterol + H+ + NADPH (R01457, EC 1.3.1.72). Catalysed by Delta24-sterol reductase: dhcr24.
* 7-Dehydrodesmosterol <=> 7-Dehydrocholesterol. 7-Dehydrodesmosterol + NADPH + H+ <=> 7-Dehydrocholesterol + NADP+ (R07507, EC 1.3.1.72). Catalysed by Delta24-sterol reductase: dhcr24.
* Lathosterol <=> 5alpha-Cholesta-7,24-dien-3beta-ol. Lathosterol + NADP+ <=> 5alpha-Cholesta-7,24-dien-3beta-ol + NADPH + H+ (R05703, EC 1.3.1.72). Catalysed by Delta24-sterol reductase: dhcr24.
* 2-Methylpropanoyl-CoA <=> 2-Methylprop-2-enoyl-CoA. 2-Methylpropanoyl-CoA + Acceptor <=> 2-Methylprop-2-enoyl-CoA + Reduced acceptor (R02661, EC 1.3.8.1, 1.3.8.5, 1.3.8.7, 1.3.99.-). Catalysed by butyryl-CoA dehydrogenase: acads; acyl-CoA dehydrogenase: acadm; short-chain 2-methylacyl-CoA dehydrogenase: 134031215; isobutyryl-CoA dehydrogenase: acad8 (134029652).
* 2-Methylprop-2-enoyl-CoA <=> (S)-3-Hydroxyisobutyryl-CoA. 2-Methylprop-2-enoyl-CoA + H2O <=> (S)-3-Hydroxyisobutyryl-CoA (R04224, EC 4.2.1.17). Catalysed by enoyl-CoA hydratase: echs1; enoyl-CoA hydratase / 3-hydroxyacyl-CoA dehydrogenase / 3,2-trans-enoyl-CoA isomerase: ehhadh; enoyl-CoA hydratase / long-chain 3-hydroxyacyl-CoA dehydrogenase: hadhaa, hadhab.
* (S)-3-Hydroxyisobutyryl-CoA <=> (S)-3-Hydroxyisobutyrate. (S)-3-Hydroxyisobutyryl-CoA + H2O <=> CoA + (S)-3-Hydroxyisobutyrate (R05064, EC 3.1.2.4). Catalysed by 3-hydroxyisobutyryl-CoA hydrolase: hibch.
* (S)-3-Hydroxyisobutyrate <=> (S)-Methylmalonate semialdehyde. (S)-3-Hydroxyisobutyrate + NAD+ <=> (S)-Methylmalonate semialdehyde + NADH + H+ (R05066, EC 1.1.1.31). Catalysed by 3-hydroxyisobutyrate dehydrogenase: hibadhb (134024219), 134041064.
* (S)-Methylmalonate semialdehyde <=> Propanoyl-CoA. (S)-Methylmalonate semialdehyde + CoA + NAD+ <=> Propanoyl-CoA + CO2 + NADH + H+ (R00935, EC 1.2.1.27). Catalysed by malonate-semialdehyde dehydrogenase (acetylating) / methylmalonate-semialdehyde dehydrogenase: 134024742, aldh6a1.
* (S)-Methylmalonate semialdehyde <=> Methylmalonate. (S)-Methylmalonate semialdehyde + NAD+ + H2O <=> Methylmalonate + NADH + H+ (R03869, EC 1.2.1.3). Catalysed by aldehyde dehydrogenase (NAD+): aldh16a1, 134023437, 134029259, 134029494, aldh3a2b; aldehyde dehydrogenase family 9 member A1: 134012841, aldh9a1b; aldehyde dehydrogenase family 7 member A1: aldh7a1.
* (S)-Methylmalonate semialdehyde <=> Methylmalonate. Methylmalonate + Hydrogen peroxide <=> (S)-Methylmalonate semialdehyde + Oxygen + H2O (R03871, EC 1.2.3.1). Catalysed by aldehyde oxidase: aox5, aox6.
* 2-Methylpropanoyl-CoA <=> [Dihydrolipoyllysine-residue (2-methylpropanoyl)transferase] S-(2-methylpropanoyl)dihydrolipoyllysine. 2-Methylpropanoyl-CoA + Enzyme N6-(dihydrolipoyl)lysine <=> CoA + [Dihydrolipoyllysine-residue (2-methylpropanoyl)transferase] S-(2-methylpropanoyl)dihydrolipoyllysine (R02662, EC 2.3.1.168). Catalysed by 2-oxoisovalerate dehydrogenase E2 component (dihydrolipoyl transacylase): dbt.
* (9Z,12Z,15Z)-Octadecatrienoic acid <=> Phosphatidylcholine. Phosphatidylcholine + H2O <=> 1-Acyl-sn-glycero-3-phosphocholine + (9Z,12Z,15Z)-Octadecatrienoic acid (R07859, EC 3.1.1.4). Catalysed by secretory phospholipase A2: 134008462, 134012137, 134015408, proca1 (134028827); phospholipase B1, membrane-associated: si:dkey-177p2.18 (134024766), 134025153, 134026648, 134026826; cytosolic phospholipase A2: 134008055, pla2g4ab (134013098), 134022212; calcium-independent phospholipase A2: pla2g6 (134016413); HRAS-like suppressor 3: 134032202, 134040021.
* Phosphatidylcholine <=> Phosphatidate. Phosphatidylcholine + H2O <=> Phosphatidate + Choline (R01310, EC 3.1.4.4). Catalysed by phospholipase D1/2: pld1a (134026443), pld1b (134034651), pld2 (134039866); phospholipase D3/4: 134026934, pld3 (134029514).
* Phosphatidylcholine <=> Phosphatidylserine. Phosphatidylcholine + L-Serine <=> Phosphatidylserine + Choline (R07377). Catalysed by phosphatidylserine synthase 1: 134006775, ptdss1a (134024234).
* (9Z,12Z,15Z)-Octadecatrienoic acid <=> Phosphatidylcholine. Phosphatidylcholine + H2O <=> 2-Acyl-sn-glycero-3-phosphocholine + (9Z,12Z,15Z)-Octadecatrienoic acid (R07860, EC 3.1.1.32). Catalysed by HRAS-like suppressor 3: 134032202, 134040021.
* Phenylpyruvate <=> 2-Hydroxy-3-phenylpropenoate (R01378, EC 5.3.2.1). Catalysed by phenylpyruvate tautomerase: mif (134032319), 134032681.
* L-Phenylalanine <=> Phenylpyruvate. L-Phenylalanine + H2O + Oxygen <=> Phenylpyruvate + Ammonia + Hydrogen peroxide (R00689, EC 1.4.3.2). Catalysed by L-amino-acid oxidase: il4i1.
* Phenylacetic acid <=> Phenylacetaldehyde. Phenylacetaldehyde + NAD+ + H2O <=> Phenylacetic acid + NADH + H+ (R02536, EC 1.2.1.5). Catalysed by aldehyde dehydrogenase (NAD(P)+): aldh3b1, aldh3b4.
* Phenylacetic acid <=> Phenylacetaldehyde. Phenylacetaldehyde + NADP+ + H2O <=> Phenylacetic acid + NADPH + H+ (R02537, EC 1.2.1.5). Catalysed by aldehyde dehydrogenase (NAD(P)+): aldh3b1, aldh3b4.
* 3-Fumarylpyruvate <=> Fumarate + Pyruvate. 3-Fumarylpyruvate + H2O <=> Fumarate + Pyruvate (R01085, EC 3.7.1.5). Catalysed by acylpyruvate hydrolase: fahd1 (134012683).
* Gentisate aldehyde <=> 2,5-Dihydroxybenzoate. 2,5-Dihydroxybenzoate + Hydrogen peroxide <=> Gentisate aldehyde + Oxygen + H2O (R02657, EC 1.2.3.1). Catalysed by aldehyde oxidase: aox5, aox6.
* L-Phenylalanine <=> Phenethylamine. L-Phenylalanine <=> Phenethylamine + CO2 (R00699, EC 4.1.1.28). Catalysed by aromatic-L-amino-acid/L-tryptophan decarboxylase: ddc.
* L-Phenylalanine <=> L-Tyrosine. Tetrahydrobiopterin + L-Phenylalanine + Oxygen <=> Dihydrobiopterin + L-Tyrosine + H2O (R01795, EC 1.14.16.1). Catalysed by phenylalanine-4-hydroxylase: pah (134037644).
* L-Tyrosine + 3,4-Dihydroxy-L-phenylalanine <=> Dopaquinone. 3,4-Dihydroxy-L-phenylalanine + L-Tyrosine + Oxygen <=> Dopaquinone + 3,4-Dihydroxy-L-phenylalanine + H2O (R02078, EC 1.14.18.1). Catalysed by tyrosinase: tyr, 134039181.
* 3-(4-Hydroxyphenyl)pyruvate <=> 2-Hydroxy-3-(4-hydroxyphenyl)propenoate (R03342, EC 5.3.2.1). Catalysed by phenylpyruvate tautomerase: mif, 134032681.
* 4-Hydroxyphenylacetaldehyde <=> 4-Hydroxyphenylacetate. 4-Hydroxyphenylacetaldehyde + NAD+ + H2O <=> 4-Hydroxyphenylacetate + NADH + H+ (R02695, EC 1.2.1.5). Catalysed by aldehyde dehydrogenase (NAD(P)+): aldh3b1, aldh3b4.
* 4-Hydroxyphenylacetaldehyde <=> 4-Hydroxyphenylacetate. 4-Hydroxyphenylacetaldehyde + NADP+ + H2O <=> 4-Hydroxyphenylacetate + NADPH + H+ (R02697, EC 1.2.1.5). Catalysed by aldehyde dehydrogenase (NAD(P)+): aldh3b1, aldh3b4.
* Mandelonitrile <=> Prunasin. Prunasin + H2O <=> Mandelonitrile + D-Glucose (R02558, EC 3.2.1.21). Catalysed by beta-glucosidase: gba3 (134009709).
* Prunasin <=> Amygdalin. Prunasin + D-Glucose <=> Amygdalin + H2O (R02985, EC 3.2.1.21). Catalysed by beta-glucosidase: gba3.
* Quercetin <=> Isoquercitrin. Isoquercitrin + H2O <=> Quercetin + beta-D-Glucose (R13065, EC 3.2.1.21). Catalysed by beta-glucosidase: gba3.
* 4-Coumaryl alcohol <=> p-Hydroxyphenyl lignin (R04007, EC 1.11.1.7). Catalysed by peroxiredoxin 6: prdx6 (134011074), 134036107.
* Coniferyl alcohol <=> Guaiacyl lignin (R02596, EC 1.11.1.7). Catalysed by peroxiredoxin 6: prdx6, 134036107.
* Sinapyl alcohol <=> Syringyl lignin (R03919, EC 1.11.1.7). Catalysed by peroxiredoxin 6: prdx6, 134036107.
* cis-Aconitate <=> Itaconate. cis-Aconitate <=> Itaconate + CO2 (R02243, EC 4.1.1.6). Catalysed by aconitate decarboxylase: acod1 (134017683), irg1l (134024185).
* Citrate <=> beta-Citryl-L-glutamate. ATP + Citrate + L-Glutamate <=> ADP + Orthophosphate + beta-Citryl-L-glutamate (R10677, EC 6.3.1.17). Catalysed by beta-citrylglutamate/N-acetylaspartylglutamate synthase: rimkla (134019365).
* 3-Phospho-D-glyceroyl phosphate <=> 2,3-Bisphospho-D-glycerate (R01662, EC 5.4.2.4). Catalysed by bisphosphoglycerate/phosphoglycerate mutase: bpgm.
* 2,3-Bisphospho-D-glycerate <=> 3-Phospho-D-glycerate. 2,3-Bisphospho-D-glycerate + Protein histidine <=> 3-Phospho-D-glycerate + Protein N(tau)-phospho-L-histidine (R01516, EC 5.4.2.11). Catalysed by bisphosphoglycerate/phosphoglycerate mutase: bpgm.
* 2,3-Bisphospho-D-glycerate <=> 2-Phospho-D-glycerate. 2,3-Bisphospho-D-glycerate + H2O <=> 2-Phospho-D-glycerate + Orthophosphate (R09532, EC 3.1.3.80). Catalysed by multiple inositol-polyphosphate phosphatase / 2,3-bisphosphoglycerate 3-phosphatase: 134022336, minpp1b (134031592).
* D-Ribulose 5-phosphate <=> D-Ribulose. ATP + D-Ribulose <=> ADP + D-Ribulose 5-phosphate (R01526, EC 2.7.1.47). Catalysed by D-ribulokinase: fggy (134036103).
* GTP <=> GMP. GTP + H2O <=> GMP + Diphosphate (R00426, EC 3.6.1.9). Catalysed by ectonucleotide pyrophosphatase/phosphodiesterase family member 1/3: enpp1, 134041077.
* GMP <=> GDP. GDP + H2O <=> GMP + Orthophosphate (R00328, EC 3.6.1.5, 3.6.1.6). Catalysed by apyrase: entpd3, entpd8, entpd1; soluble calcium-activated nucleotidase 1: cant1a (134009129), cant1b (134016583); ectonucleoside triphosphate diphosphohydrolase 4: entpd4 (134011911), 134016690.
* GDP <=> GTP. GTP + H2O <=> GDP + Orthophosphate (R00335, EC 3.6.1.5). Catalysed by apyrase: entpd3, entpd8, entpd1.
* Guanosine 3'-diphosphate 5'-triphosphate <=> Guanosine 3',5'-bis(diphosphate). Guanosine 3'-diphosphate 5'-triphosphate + H2O <=> Guanosine 3',5'-bis(diphosphate) + Orthophosphate (R03409, EC 3.6.1.11). Catalysed by exopolyphosphatase: prune1 (134023062), 134040587.
* Guanosine 3',5'-bis(diphosphate) <=> GDP. Guanosine 3',5'-bis(diphosphate) + H2O <=> GDP + Diphosphate (R00336, EC 3.1.7.2). Catalysed by guanosine-3',5'-bis(diphosphate) 3'-pyrophosphohydrolase: hddc3 (134028132).
* GDP <=> GTP. GTP + Pyruvate <=> GDP + Phosphoenolpyruvate (R00430, EC 2.7.1.40). Catalysed by pyruvate kinase: 134021537, pklr, pkma.
* GTP <=> 3',5'-Cyclic GMP. GTP <=> 3',5'-Cyclic GMP + Diphosphate (R00434, EC 4.6.1.1, 4.6.1.2). Catalysed by guanylate cyclase, other: 134032457; adenylate cyclase 2: adcy2a (134024074); adenylate cyclase 3: adcy3a (134024022), 134025416; adenylate cyclase 5: adcy5 (134017393); adenylate cyclase 6: 134018573, 134018923; adenylate cyclase 7: adcy7 (134028085); adenylate cyclase 8: si:ch211-132f19.7 (134007781), 134009149, si:dkey-206f10.1 (134024655), adcy8 (134036310); adenylate cyclase 9: adcy9a (134008725), adcy9b (134038220); guanylate cyclase soluble subunit alpha: gucy1a1 (134033462); guanylate cyclase soluble subunit beta: gucy1b2 (134007500), 134029352, gucy1b1 (134033464); heat-stable enterotoxin receptor: gucy2cb (134030902), gucy2ca (134034621); guanylate cyclase 2D/E: 134015598, gucy2d (134039787); guanylate cyclase 2F: gc2 (134009562), gucy2f (134029240); atrial natriuretic peptide receptor 1: npr1a (134006922), 134023079; atrial natriuretic peptide receptor 2: 134009527, 134011141, npr2 (134038470); guanylate cyclase 2G: gucy2g (134031638).
* 3',5'-Cyclic GMP <=> GMP. 3',5'-Cyclic GMP + H2O <=> GMP (R01234, EC 3.1.4.17, 3.1.4.35). Catalysed by rod cGMP-specific 3',5'-cyclic phosphodiesterase subunit alpha: 134032052; cGMP-inhibited 3',5'-cyclic phosphodiesterase B: pde3b (134028534); dual 3',5'-cyclic-AMP and -GMP phosphodiesterase 11: 134015866, pde11al (134024223); rod cGMP-specific 3',5'-cyclic phosphodiesterase subunit beta: pde6b (134034009); cone cGMP-specific 3',5'-cyclic phosphodiesterase subunit alpha': 134022118, pde6c (134030796); retinal rod rhodopsin-sensitive cGMP 3',5'-cyclic phosphodiesterase subunit delta: pde6d (134010985); retinal rod rhodopsin-sensitive cGMP 3',5'-cyclic phosphodiesterase subunit gamma: 134009688, pde6gb (134030885); retinal cone rhodopsin-sensitive cGMP 3',5'-cyclic phosphodiesterase subunit gamma: 134008764; high affinity cGMP-specific 3',5'-cyclic phosphodiesterase 9: 134007339, si:dkey-219c10.4 (134016487), pde9ac (134029163), pde9ab (134039294); cGMP-specific 3',5'-cyclic phosphodiesterase: pde5ab (134010120), pde5aa (134033668); cAMP and cAMP-inhibited cGMP 3',5'-cyclic phosphodiesterase 10: pde10a (134021921); cGMP-inhibited 3',5'-cyclic phosphodiesterase A: pde3a (134021567), 134038008.
* Guanine <=> GMP. GMP + Diphosphate <=> Guanine + 5-Phospho-alpha-D-ribose 1-diphosphate (R01229, EC 2.4.2.8). Catalysed by hypoxanthine phosphoribosyltransferase: hprt1l (134021698), hprt1 (134032737).
* Xanthine <=> Xanthosine 5'-phosphate. Xanthosine 5'-phosphate + Diphosphate <=> Xanthine + 5-Phospho-alpha-D-ribose 1-diphosphate (R02142, EC 2.4.2.8). Catalysed by hypoxanthine phosphoribosyltransferase: hprt1l, hprt1.
* Xanthosine 5'-phosphate <=> Xanthosine. Xanthosine 5'-phosphate + H2O <=> Xanthosine + Orthophosphate (R02719, EC 3.1.3.5). Catalysed by 5'-nucleotidase: nt5e, 134026257.
* Xanthosine <=> Xanthine. Xanthosine + Orthophosphate <=> Xanthine + alpha-D-Ribose 1-phosphate (R02297, EC 2.4.2.1). Catalysed by purine-nucleoside phosphorylase: pnp5a, pnp6, pnp4b, pnp4a, pnp5b.
* 1,7-Dimethylxanthine <=> 5-Acetylamino-6-formylamino-3-methyluracil (R07940, EC 2.3.1.5). Catalysed by arylamine N-acetyltransferase: 134027978.
* 1,7-Dimethylxanthine <=> 1,7-Dimethyluric acid. 1,7-Dimethylxanthine + Oxygen + H2O <=> 1,7-Dimethyluric acid + Hydrogen peroxide (R07977, EC 1.17.3.2). Catalysed by xanthine dehydrogenase/oxidase: xdh.
* dGTP <=> dGMP. dGTP + H2O <=> dGMP + Diphosphate (R01855, EC 3.6.1.-). Catalysed by XTP/dITP diphosphohydrolase: itpa (134010929).
* Deoxyguanosine <=> dGMP. ATP + Deoxyguanosine <=> ADP + dGMP (R01967, EC 2.7.1.113). Catalysed by deoxycitidine/deoxyadenosine/deoxyguanosine kinase: zgc:110540 (134013612), dck (134038606).
* Deoxyguanosine <=> dGMP. dGMP + H2O <=> Deoxyguanosine + Orthophosphate (R01968, EC 3.1.3.5, 3.1.3.89). Catalysed by 5'-deoxynucleotidase: hddc2 (134024592); 5'-nucleotidase: nt5e, 134026257.
* Deoxyguanosine <=> Guanine. Deoxyguanosine + Orthophosphate <=> Guanine + 2-Deoxy-D-ribose 1-phosphate (R01969, EC 2.4.2.1). Catalysed by purine-nucleoside phosphorylase: pnp5a, pnp6, pnp4b, pnp4a, pnp5b.
* Dihydrofolate <=> Folate. Dihydrofolate + NAD+ <=> Folate + NADH + H+ (R02235, EC 1.5.1.3). Catalysed by dihydrofolate reductase: dhfr, zgc:153031.
* Folate <=> Tetrahydrofolate. Tetrahydrofolate + 2 NAD+ <=> Folate + 2 NADH + 2 H+ (R00937, EC 1.5.1.3). Catalysed by dihydrofolate reductase: dhfr, zgc:153031.
* Tetrahydrofolate <=> 10-Formyltetrahydrofolate. 10-Formyltetrahydrofolate + NADP+ + H2O <=> Tetrahydrofolate + CO2 + NADPH + H+ (R00941, EC 1.5.1.6). Catalysed by formyltetrahydrofolate dehydrogenase: aldh1l1 (134017071), aldh1l2 (134037393).
* 5,10-Methylenetetrahydrofolate <=> 5-Methyltetrahydrofolate. 5-Methyltetrahydrofolate + NADP+ <=> 5,10-Methylenetetrahydrofolate + NADPH + H+ (R01224, EC 1.5.1.53). Catalysed by methylenetetrahydrofolate reductase (NADPH): mthfr (134019124).
* Tetrahydrofolate <=> Folinic acid. Folinic acid + L-Glutamate <=> Tetrahydrofolate + N-Formyl-L-glutamate (R03189, EC 2.1.2.5). Catalysed by glutamate formiminotransferase / formiminotetrahydrofolate cyclodeaminase: ftcd.
* Folinic acid <=> 5,10-Methenyltetrahydrofolate. ATP + Folinic acid + H+ <=> ADP + Orthophosphate + 5,10-Methenyltetrahydrofolate (R02301, EC 6.3.3.2). Catalysed by 5-formyltetrahydrofolate cyclo-ligase: mthfs (134027818).
* 5,10-Methenyltetrahydrofolate <=> 5-Formiminotetrahydrofolate. 5-Formiminotetrahydrofolate + H+ <=> 5,10-Methenyltetrahydrofolate + Ammonia (R02302, EC 4.3.1.4). Catalysed by glutamate formiminotransferase / formiminotetrahydrofolate cyclodeaminase: ftcd.
* Tetrahydrofolate <=> 10-Formyltetrahydrofolate. L-Methionyl-tRNA + 10-Formyltetrahydrofolate <=> Tetrahydrofolate + N-Formylmethionyl-tRNA (R03940, EC 2.1.2.9). Catalysed by methionyl-tRNA formyltransferase: mtfmt (134028253).
* Tetrahydrofolate <=> 5,10-Methenyltetrahydrofolate. 5'-Phosphoribosylglycinamide + 5,10-Methenyltetrahydrofolate + H2O <=> 5'-Phosphoribosyl-N-formylglycinamide + Tetrahydrofolate (R04326, EC 2.1.2.2). Catalysed by phosphoribosylamine--glycine ligase / phosphoribosylglycinamide formyltransferase / phosphoribosylformylglycinamidine cyclo-ligase: gart.
* Folate <=> Tetrahydrofolate. Tetrahydrofolate + 2 NADP+ <=> Folate + 2 NADPH + 2 H+ (R00940, EC 1.5.1.3). Catalysed by dihydrofolate reductase: dhfr, zgc:153031.
* Dihydrofolate <=> Folate. Dihydrofolate + NADP+ <=> Folate + NADPH + H+ (R02236, EC 1.5.1.3). Catalysed by dihydrofolate reductase: dhfr, zgc:153031.
* L-Methionine <=> 4-Methylthio-2-oxobutanoic acid. L-Methionine + H2O + Oxygen <=> 4-Methylthio-2-oxobutanoic acid + Ammonia + Hydrogen peroxide (R00648, EC 1.4.3.2). Catalysed by L-amino-acid oxidase: il4i1.
* Methanethiol <=> Hydrogen sulfide. Methanethiol + Oxygen + H2O <=> Hydrogen sulfide + Formaldehyde + Hydrogen peroxide (R01851, EC 1.8.3.4). Catalysed by methanethiol oxidase: selenbp1 (134023059).
* Thiosulfate <=> Sulfite. Thiosulfate + Cyanide ion <=> Sulfite + Thiocyanate (R01931, EC 2.8.1.1). Catalysed by thiosulfate/3-mercaptopyruvate sulfurtransferase: 134024097, mpst.
* ADP <=> AMP. ADP + H2O <=> AMP + Orthophosphate (R00122, EC 3.6.1.5). Catalysed by apyrase: entpd3, entpd8, entpd1.
* AMP <=> Adenosine. ATP + Adenosine <=> ADP + AMP (R00185, EC 2.7.1.20). Catalysed by adenosine kinase: 134022043, adkb (134030969).
* Adenosine <=> Adenine. Adenosine + Orthophosphate <=> Adenine + alpha-D-Ribose 1-phosphate (R01561, EC 2.4.2.1). Catalysed by purine-nucleoside phosphorylase: pnp5a, pnp6, pnp4b, pnp4a, pnp5b; purine-nucleoside/S-methyl-5'-thioadenosine phosphorylase / adenosine deaminase: lacc1.
* AMP <=> Adenine. AMP + Diphosphate <=> Adenine + 5-Phospho-alpha-D-ribose 1-diphosphate (R00190, EC 2.4.2.7). Catalysed by adenine phosphoribosyltransferase: aprt (134027728).
* P1,P4-Bis(5'-adenosyl)tetraphosphate <=> ATP. P1,P4-Bis(5'-adenosyl)tetraphosphate + H2O <=> ATP + AMP (R00184, EC 3.6.1.17). Catalysed by bis(5'-nucleosidyl)-tetraphosphatase: nudt2 (134017677).
* ATP <=> AMP. ATP + H2O <=> AMP + Diphosphate (R00087, EC 3.6.1.9). Catalysed by ectonucleotide pyrophosphatase/phosphodiesterase family member 1/3: enpp1, 134041077.
